# Triacylglycerol Degradation TG(20:1(13Z)/20:1(13Z)/18:0) (SMP0013871, PW014735)

Organism: Arabidopsis thaliana
Category: Metabolite Pathway / Metabolic

## Description
In higher plants, the primary seed storage reserve is triacylglycerol rather than carbohydrates. Thus, triacylglycerol degradation is an important pathway from which plants obtain energy for growth. First, triacylglycerol lipase, an enzyme localized to the oil body (storage vacuole) membrane, catalyzes the conversion of a triglyceride into a 1,2-diglyceride. Second, the predicted enzyme diglyceride lipase (coloured orange in the image) is theorized to catalyze the conversion of a 1,2-diglyceride iinto a 2-acylglycerol. Third, a 2-acylglycerol is spontaneously converted into a 1-monoglyceride. Fourth, acylhydrolase catalyzes the conversion of a 1-monoglyceride into glycerol. Fifth, glycerol kinase catalyzes the conversion of glycerol into glycerol 3-phosphate. Sixth, glycerol-3-phosphate dehydrogenase (coloured dark green in the image), localized to the mitochondrial inner membrane, catalyzes the conversion of glycerol 3-phosphate into glycerone phosphate.

## Proteins
glycerol kinase (NHO1, Q9M8L4); acylhydrolase (DSEL, O49523); glycerol 3-phosphate transporter (?, Z0Z000); glycerol-3-phosphate dehydrogenase (SDP6, Q9SS48); diglyceride lipase (?, Z0Z000); triacylglycerol lipase (SDP1, Q9LZA6)

## Metabolites
Adenosine diphosphate; Adenosine triphosphate; DG(20:1(13Z)/20:1(13Z)/0:0); Glycerol; Glycerol 3-phosphate; Glycerone phosphate; Hydrogen Ion; MG(0:0/20:1(13Z)/0:0); MG(20:1(13Z)/0:0/0:0); Paullinic acid; Stearic acid; TG(20:1(13Z)/20:1(13Z)/18:0); Water; an electron-transfer quinone; electron-transfer quinol

## Steps
1. Water + TG(20:1(13Z)/20:1(13Z)/18:0) => DG(20:1(13Z)/20:1(13Z)/0:0) + Stearic acid + Hydrogen Ion; catalysed by triacylglycerol lipase (SDP1); EC 3.1.1.3
2. Water + DG(20:1(13Z)/20:1(13Z)/0:0) => Hydrogen Ion + Paullinic acid + MG(0:0/20:1(13Z)/0:0); catalysed by diglyceride lipase (?); EC 3.1.1.34/3.1.1.79
3. MG(0:0/20:1(13Z)/0:0) => MG(20:1(13Z)/0:0/0:0); spontaneous
4. Water + MG(20:1(13Z)/0:0/0:0) => Glycerol + Paullinic acid + Hydrogen Ion; catalysed by acylhydrolase (DSEL); EC 3.1.1.23
5. Glycerol + Adenosine triphosphate <=> Adenosine diphosphate + Hydrogen Ion + Glycerol 3-phosphate; catalysed by glycerol kinase (NHO1); EC 2.7.1.30
6. Transport: Glycerol 3-phosphate [Cytosol] => Glycerol 3-phosphate [Mitochondrial Inner Membrane]; transporter: glycerol 3-phosphate transporter (?)
7. Glycerol 3-phosphate + an electron-transfer quinone => Glycerone phosphate + electron-transfer quinol; catalysed by glycerol-3-phosphate dehydrogenase (SDP6); EC 1.1.5.3

## Linked pathways
diacylglycerol and triacylglycerol biosynthesis via TG(20:1(13Z)/20:1(13Z)/18:0)

## References
PMID 22303259, PMID 21477884, PMID 14756771, PMID 12586344, PMID 11130712, PMID 27862469, PMID 11130713